A KEGG organism pathway
Organism: Halomicrobium mukohataei JP60 (Prokaryotes > Archaea > Methanobacteriota > Halomicrobium)
Projected from a reference pathway through KEGG orthologs, so not all of it need apply to this organism.

[Reactions]
3-Oxopropanoate => Acetyl-CoA. 3-Oxopropanoate + CoA + NAD+ <=> Acetyl-CoA + CO2 + NADH + H+ (R00705, EC 1.2.1.18, 1.2.1.27). Catalysed by malonate-semialdehyde dehydrogenase (acetylating) / methylmalonate-semialdehyde dehydrogenase: E5139_04905.
3-Oxopropanoate => Acetyl-CoA. 3-Oxopropanoate + CoA + NADP+ <=> Acetyl-CoA + CO2 + NADPH + H+ (R00706, EC 1.2.1.18). Catalysed by malonate-semialdehyde dehydrogenase (acetylating) / methylmalonate-semialdehyde dehydrogenase: E5139_04905.
beta-Alanine <=> 3-Oxopropanoate. beta-Alanine + 2-Oxoglutarate <=> 3-Oxopropanoate + L-Glutamate (R00908, EC 2.6.1.19). Catalysed by 4-aminobutyrate aminotransferase: E5139_14175.
beta-Alanine => D-4'-Phosphopantothenate. ATP + (R)-4-Phosphopantoate + beta-Alanine <=> AMP + Diphosphate + D-4'-Phosphopantothenate (R09379, EC 6.3.2.36). Catalysed by 4-phosphopantoate---beta-alanine ligase: E5139_03325.
L-Aspartate => beta-Alanine. L-Aspartate <=> beta-Alanine + CO2 (R00489, EC 4.1.1.11). Catalysed by tyrosine decarboxylase / aspartate 1-decarboxylase: mfnA (E5139_02250).
3-Aminopropanal => beta-Alanine. 3-Aminopropanal + NAD+ + H2O <=> beta-Alanine + NADH + H+ (R00904, EC 1.2.1.3). Catalysed by aldehyde dehydrogenase (NAD+): E5139_14845.
4-Aminobutyraldehyde => 4-Aminobutanoate. 4-Aminobutyraldehyde + NAD+ + H2O <=> 4-Aminobutanoate + NADH + H+ (R02549, EC 1.2.1.3). Catalysed by aldehyde dehydrogenase (NAD+): E5139_14845.

This pathway is beta-Alanine metabolism - Halomicrobium mukohataei JP60.
KEGG pathway halz00410
Class: Metabolism > Metabolism of other amino acids
